GCA_003697165.2 (dienerlab/2026_strain_course): p-cymene degradation to p-cumate
Organism: an organism or community that the file does not name
5 reactions and 7 genes.

reaction | equation | compartment | EC | gene rule | PMID
rxn01032_c0: Benzaldehyde:NAD+ oxidoreductase | H2O + NAD + Benzaldehyde <=> 2 H+ + NADH + Benzoate | cytosol | 1.2.1.29 | CP033092_2_1142 or CP033092_2_2327 or CP033092_2_2393 or CP033092_2_2416 or CP033092_2_3471 | -
rxn01918_c0: Gentisate aldehyde:NAD+ oxidoreductase | H2O + NAD + Gentisate aldehyde <=> 2 H+ + NADH + Gentisate | cytosol | 1.2.1.29 | CP033092_2_1142 or CP033092_2_2327 or CP033092_2_2393 or CP033092_2_2416 or CP033092_2_3471 | -
rxn01943_c0: 4-Hydroxyphenylacetaldehyde:NAD+ oxidoreductase | H2O + NAD + 4-Hydroxyphenylacetaldehyde <=> 2 H+ + NADH + 4-Hydroxyphenylacetate | cytosol | 1.2.1.29 | CP033092_2_1142 or CP033092_2_2327 or CP033092_2_2393 or CP033092_2_2416 or CP033092_2_3471 | -
rxn02364_c0: 3,4-Dihydroxyphenylacetaldehyde:NAD+ oxidoreductase | H2O + NAD + Protocatechuatealdehyde <=> 2 H+ + NADH + Homoprotocatechuate | cytosol | 1.2.1.3 | CP033092_2_1142 or CP033092_2_117 or CP033092_2_2327 or CP033092_2_2393 or CP033092_2_2416 or CP033092_2_2599 or CP033092_2_3471 | -
rxn03550_c0: p-cumic aldehyde:NAD+ oxidoreductase | H2O + NAD + Cuminaldehyde <=> 2 H+ + NADH + p-Cumate | cytosol | 1.2.1.29 | CP033092_2_1142 or CP033092_2_2327 or CP033092_2_2393 or CP033092_2_2416 or CP033092_2_3471 | -